A KEGG organism pathway
Organism: Citrobacter freundii complex sp. CFNIH3 (Prokaryotes > Bacteria > Enterobacteria > Citrobacter)
Genes are placed on KEGG's reference pathway by orthology. The organism may not use every step.

Reaction sequence 1:
(1) L-Aspartate => 4-Phospho-L-aspartate. ATP + L-Aspartate <=> ADP + 4-Phospho-L-aspartate (R00480, EC 2.7.2.4). Catalysed by aspartate kinase: C2U38_10810, C2U38_24310; bifunctional aspartokinase / homoserine dehydrogenase 1: C2U38_03335; bifunctional aspartokinase / homoserine dehydrogenase 2: metL (C2U38_24780).
(2) 4-Phospho-L-aspartate => L-Aspartate 4-semialdehyde. L-Aspartate 4-semialdehyde + Orthophosphate + NADP+ <=> 4-Phospho-L-aspartate + NADPH + H+ (R02291, EC 1.2.1.11). Catalysed by aspartate-semialdehyde dehydrogenase: asd (C2U38_00815).
(3) L-Aspartate 4-semialdehyde <=> L-Homoserine. L-Homoserine + NAD+ <=> L-Aspartate 4-semialdehyde + NADH + H+ (R01773, EC 1.1.1.3). Catalysed by bifunctional aspartokinase / homoserine dehydrogenase 1: C2U38_03335; bifunctional aspartokinase / homoserine dehydrogenase 2: metL. Alternatively: L-Homoserine + NADP+ <=> L-Aspartate 4-semialdehyde + NADPH + H+ (R01775, EC 1.1.1.3). Catalysed by bifunctional aspartokinase / homoserine dehydrogenase 1: C2U38_03335; bifunctional aspartokinase / homoserine dehydrogenase 2: metL.
(4) L-Homoserine => O-Phospho-L-homoserine. ATP + L-Homoserine <=> ADP + O-Phospho-L-homoserine (R01771, EC 2.7.1.39). Catalysed by homoserine kinase: C2U38_03340.
(5) O-Phospho-L-homoserine => L-Threonine. O-Phospho-L-homoserine + H2O <=> L-Threonine + Orthophosphate (R01466, EC 4.2.3.1). Catalysed by threonine synthase: C2U38_03345.

Reaction sequence 2:
(1) 3-Phospho-D-glycerate <=> 3-Phosphonooxypyruvate. 3-Phospho-D-glycerate + NAD+ <=> 3-Phosphonooxypyruvate + NADH + H+ (R01513, EC 1.1.1.95). Catalysed by D-3-phosphoglycerate dehydrogenase / 2-oxoglutarate reductase: C2U38_20740.
(2) 3-Phosphonooxypyruvate <=> O-Phospho-L-serine. O-Phospho-L-serine + 2-Oxoglutarate <=> 3-Phosphonooxypyruvate + L-Glutamate (R04173, EC 2.6.1.52). Catalysed by phosphoserine aminotransferase: C2U38_08640.
(3) O-Phospho-L-serine => L-Serine. O-Phospho-L-serine + H2O <=> L-Serine + Orthophosphate (R00582, EC 3.1.3.3). Catalysed by phosphoserine phosphatase: serB (C2U38_03245).

Reaction sequence 3:
(1) Glycine + Lipoylprotein <=> [Protein]-S8-aminomethyldihydrolipoyllysine + CO2 (R03425, EC 1.4.4.2). Catalysed by glycine cleavage system P protein (glycine dehydrogenase): C2U38_20685.
(2) [Protein]-S8-aminomethyldihydrolipoyllysine + Tetrahydrofolate <=> Dihydrolipoylprotein + 5,10-Methylenetetrahydrofolate + Ammonia (R04125, EC 2.1.2.10). Catalysed by glycine cleavage system T protein (aminomethyltransferase): gcvT (C2U38_20695).
(3) Dihydrolipoylprotein => Lipoylprotein. Dihydrolipoylprotein + NAD+ <=> Lipoylprotein + NADH + H+ (R03815, EC 1.8.1.4). Catalysed by dihydrolipoyl dehydrogenase: lpdA (C2U38_03930).
(4) From the substrate of step 2: Glycine + Tetrahydrofolate => Ammonia + 5,10-Methylenetetrahydrofolate. Glycine + Tetrahydrofolate + NAD+ <=> 5,10-Methylenetetrahydrofolate + Ammonia + CO2 + NADH + H+ (R01221, EC 1.4.1.27). Catalysed by glycine cleavage system P protein (glycine dehydrogenase): C2U38_20685; dihydrolipoyl dehydrogenase: lpdA; glycine cleavage system T protein (aminomethyltransferase): gcvT; glycine cleavage system H protein: gcvH (C2U38_20690).

Further reactions:
L-Aspartate 4-semialdehyde => L-2,4-Diaminobutanoate. L-Glutamate + L-Aspartate 4-semialdehyde <=> 2-Oxoglutarate + L-2,4-Diaminobutanoate (R06977, EC 2.6.1.76). Catalysed by diaminobutyrate-2-oxoglutarate transaminase: C2U38_10815.
Glycine <=> L-Serine. 5,10-Methylenetetrahydrofolate + Glycine + H2O <=> Tetrahydrofolate + L-Serine (R00945, EC 2.1.2.1). Catalysed by glycine hydroxymethyltransferase: C2U38_18520.
L-Serine => Pyruvate. L-Serine <=> Pyruvate + Ammonia (R00220, EC 4.3.1.17, 4.3.1.19). Catalysed by L-serine dehydratase: C2U38_10265, C2U38_20195, C2U38_22480; threonine dehydratase: C2U38_22505, ilvA (C2U38_25710).
Betaine aldehyde => Betaine. Betaine aldehyde + NAD+ + H2O <=> Betaine + NADH + 2 H+ (R02565, EC 1.2.1.8). Catalysed by betaine-aldehyde dehydrogenase: C2U38_13060.
Betaine aldehyde => Betaine. Betaine aldehyde + NADP+ + H2O <=> Betaine + NADPH + 2 H+ (R02566, EC 1.2.1.8). Catalysed by betaine-aldehyde dehydrogenase: C2U38_13060.
L-2,4-Diaminobutanoate => 1,3-Diaminopropane. L-2,4-Diaminobutanoate <=> 1,3-Diaminopropane + CO2 (R07650, EC 4.1.1.86). Catalysed by L-2,4-diaminobutyrate decarboxylase: C2U38_10820.
L-Threonine <=> Glycine. L-Threonine <=> Glycine + Acetaldehyde (R00751, EC 4.1.2.48). Catalysed by threonine aldolase: C2U38_15950.
Glycine <=> L-2-Amino-3-oxobutanoic acid. Acetyl-CoA + Glycine <=> CoA + L-2-Amino-3-oxobutanoic acid (R00371, EC 2.3.1.29). Catalysed by glycine C-acetyltransferase: kbl (C2U38_26525).
Glycine <=> L-Allothreonine. L-Allothreonine <=> Glycine + Acetaldehyde (R06171, EC 4.1.2.48). Catalysed by threonine aldolase: C2U38_15950.
L-Allothreonine => L-2-Amino-3-oxobutanoic acid. L-Allothreonine + NADP+ <=> L-2-Amino-3-oxobutanoic acid + NADPH + H+ (R10851, EC 1.1.1.381). Catalysed by 3-hydroxy acid dehydrogenase / malonic semialdehyde reductase: C2U38_12350.
L-Threonine => 2-Oxobutanoate. L-Threonine <=> 2-Oxobutanoate + Ammonia (R00996, EC 4.3.1.19). Catalysed by threonine dehydratase: C2U38_22505, ilvA.
L-Threonine => L-2-Amino-3-oxobutanoic acid. L-Threonine + NAD+ <=> L-2-Amino-3-oxobutanoic acid + NADH + H+ (R01465, EC 1.1.1.103). Catalysed by threonine 3-dehydrogenase: C2U38_26530.
L-Serine <=> D-Serine (R00589, EC 5.1.1.10). Catalysed by amino-acid racemase: C2U38_20445.
D-Serine <=> Pyruvate. D-Serine <=> Pyruvate + Ammonia (R00221, EC 4.3.1.18). Catalysed by D-serine dehydratase: dsdA (C2U38_26105).
L-Serine => Phosphatidylserine. CDP-diacylglycerol + L-Serine <=> CMP + Phosphatidylserine (R01800, EC 2.7.8.8). Catalysed by CDP-diacylglycerol---serine O-phosphatidyltransferase: C2U38_18710.
L-Serine => L-Tryptophan. L-Serine + Indoleglycerol phosphate <=> L-Tryptophan + D-Glyceraldehyde 3-phosphate + H2O (R02722, EC 4.2.1.20). Catalysed by tryptophan synthase alpha chain: C2U38_11095; tryptophan synthase beta chain: trpB (C2U38_11100).
D-Glycerate <=> Hydroxypyruvate. D-Glycerate + NAD+ <=> Hydroxypyruvate + NADH + H+ (R01388, EC 1.1.1.81). Catalysed by glyoxylate/hydroxypyruvate/2-ketogluconate reductase: C2U38_00100; glyoxylate/hydroxypyruvate reductase: C2U38_09185.
D-Glycerate <=> Hydroxypyruvate. D-Glycerate + NADP+ <=> Hydroxypyruvate + NADPH + H+ (R01392, EC 1.1.1.79, 1.1.1.81). Catalysed by glyoxylate/hydroxypyruvate/2-ketogluconate reductase: C2U38_00100; glyoxylate/hydroxypyruvate reductase: C2U38_09185.
D-Glycerate => 2-Phospho-D-glycerate. D-Glycerate + ATP <=> 2-Phospho-D-glycerate + ADP (R08572, EC 2.7.1.165). Catalysed by glycerate 2-kinase: C2U38_20140, C2U38_22575.
2-Phospho-D-glycerate <=> 3-Phospho-D-glycerate (R01518, EC 5.4.2.11, 5.4.2.12). Catalysed by 2,3-bisphosphoglycerate-dependent phosphoglycerate mutase: C2U38_07830; 2,3-bisphosphoglycerate-independent phosphoglycerate mutase: C2U38_26555; 2,3-bisphosphoglycerate-dependent phosphoglycerate mutase: C2U38_03280.

Name of this pathway: Glycine, serine and threonine metabolism - Citrobacter freundii complex sp. CFNIH3
KEGG pathway cfq00260
Class: Metabolism > Amino acid metabolism

Serine is derived from 3-phospho-D-glycerate, an intermediate of glycolysis, and glycine is derived from serine. Threonine is an essential amino acid, which animals cannot synthesize. In bacteria and plants, threonine is derived from aspartate.

Modules complete in this genome:
Serine biosynthesis, glycerate-3P => serine (M00020)
Threonine biosynthesis, aspartate => homoserine => threonine (M00018)
Glycine cleavage system (M00621)
